SRR9275425.asm1 (Gibbons-Lab/2021_microbiome_course_data): Threonine and Lysine Metabolism
Organism: an organism or community that the file does not name
16 reactions and 20 genes.
The model file names no subsystems; reactions are grouped by the subsystem or pathway that their identifiers have in BiGG, VMH, KEGG or MetaCyc, so a group may be only a fragment of its pathway.

1. Aspartate kinase (ASPK), EC 2.7.2.4
   L-Aspartate + ATP <=> 4-Phospho-L-aspartate + ADP  (cytosol)
   Genes: k141_42_48 or k141_60_42
   Rhea 23776, 23777; KEGG R00480; MetaNetX MNXR96085

2. Aspartate-semialdehyde dehydrogenase (ASAD), EC 1.2.1.11
   L-Aspartate 4-semialdehyde + NADP+ + Phosphate <=> 4-Phospho-L-aspartate + H+ + NADPH  (cytosol)
   Genes: k141_42_50
   Rhea 24284, 24285; KEGG R02291; MetaNetX MNXR96039

3. L-allo-threonine dehydrogenase (ATHRDHr), EC 1.1.1.381
   L-Allo-threonine + NADP+ <=> L-2-Amino-3-oxobutanoate + H+ + NADPH  (cytosol)
   Rhea 30055, 30056; KEGG R10851; MetaNetX MNXR96121

4. Homoserine dehydrogenase (NADPH) (HSDy), EC 1.1.1.3
   L-Homoserine + NADP+ <=> L-Aspartate 4-semialdehyde + H+ + NADPH  (cytosol)
   Genes: k141_30_33 or k141_42_48
   Rhea 15761, 15762; KEGG R01775; MetaNetX MNXR100734

5. Dihydrodipicolinate synthase (DHDPS)
   L-Aspartate 4-semialdehyde + Pyruvate => 2,3-Dihydrodipicolinate + 2 H2O + H+  (cytosol)
   Genes: k141_60_23
   Rhea 14845, 14846; MetaNetX MNXR125801

6. Dihydrodipicolinate reductase (NADPH) (DHDPRy), EC 1.3.1.26
   2,3-Dihydrodipicolinate + H+ + NADPH => NADP+ + 2,3,4,5-Tetrahydrodipicolinate  (cytosol)
   Genes: k141_60_24
   MetaNetX MNXR134418

7. Tetrahydrodipicolinate succinylase (THDPS), EC 2.3.1.117
   H2O + Succinyl-CoA + 2,3,4,5-Tetrahydrodipicolinate => CoA + N-Succinyl-2-L-amino-6-oxoheptanedioate  (cytosol)
   Genes: k141_24_62 or k141_36_72
   Rhea 17325, 17326; KEGG R04365; MetaNetX MNXR104806

8. Succinyldiaminopimelate transaminase (SDPTA), EC 2.6.1.17
   2-Oxoglutarate + N-Succinyl-LL-2,6-diaminoheptanedioate <=> L-Glutamate + N-Succinyl-2-L-amino-6-oxoheptanedioate  (cytosol)
   Genes: k141_21_5 or k141_36_91 or k141_39_5 or k141_64_21
   Rhea 11960, 11961; KEGG R04475; MetaNetX MNXR104301

9. Homoserine kinase (HSK), EC 2.7.1.39
   ATP + L-Homoserine => ADP + H+ + O-Phospho-L-homoserine  (cytosol)
   Genes: k141_30_34
   Rhea 13985, 13986; KEGG R01771; MetaNetX MNXR100737

10. Threonine synthase (THRS), EC 4.2.3.1
   H2O + O-Phospho-L-homoserine => Phosphate + L-Threonine  (cytosol)
   Genes: k141_36_121
   Rhea 10840, 10841; KEGG R01466; MetaNetX MNXR104846

11. Threonine aldolase (THRA), EC 4.1.2.48, 4.1.2.5
   L-Threonine => Acetaldehyde + Glycine  (cytosol)
   Genes: k141_36_122 or k141_36_51
   Rhea 19625, 19626; KEGG R00751; MetaNetX MNXR104833

12. Succinyl-diaminopimelate desuccinylase (SDPDS), EC 3.5.1.18
   H2O + N-Succinyl-LL-2,6-diaminoheptanedioate => LL-2,6-Diaminoheptanedioate + Succinate  (cytosol)
   Genes: k141_30_42
   Rhea 22608, 22609; KEGG R02734; MetaNetX MNXR104300

13. Diaminopimelate epimerase (DAPE), EC 5.1.1.7
   LL-2,6-Diaminoheptanedioate <=> Meso-2,6-Diaminoheptanedioate  (cytosol)
   Genes: k141_8_53
   Rhea 15393, 15394; KEGG R02735; MetaNetX MNXR97143

14. Diaminopimelate decarboxylase (DAPDC), EC 4.1.1.20
   Meso-2,6-Diaminoheptanedioate + H+ => CO2 + L-Lysine  (cytosol)
   Genes: k141_30_32
   Rhea 15101, 15102; KEGG R00451; MetaNetX MNXR97141

15. Lysine decarboxylase (LYSDC), EC 4.1.1.18
   H+ + L-Lysine => 1,5-Diaminopentane + CO2  (cytosol)
   Genes: k141_34_25
   Rhea 22352, 22353; KEGG R00462; MetaNetX MNXR101256

16. L-allo-Threonine Aldolase (THRA2)
   L-Allo-threonine => Acetaldehyde + Glycine  (cytosol)
   Genes: k141_36_122